One subsystem of scoGEM, a genome-scale metabolic model of Streptomyces coelicolor A3(2): 2 reactions and 1 gene.
The model file names no subsystems; reactions are grouped by the subsystem or pathway that their identifiers have in BiGG, VMH, KEGG or MetaCyc, so a group may be only a fragment of its pathway.

1. 3-dimethylallyl-4-hydroxyphenylpyruvate oxygenase
   3-dimethylallyl-4-hydroxyphenylpyruvate + O2 -> 3-dimethylallyl-4-hydroxymandelate + CO2  (cytoplasm)
   Genes: SCO4787

2. 3-dimethylallyl-4-hydroxymandelate oxygenase
   3-dimethylallyl-4-hydroxymandelate + O2 -> 3-dimethylallyl-4-hydroxybenzoate + CO2 + H2O  (cytoplasm)
   Genes: SCO4787

Subsystem: Novobiocin biosynthesis